Bile acid metabolism in Gordonibacter pamelaeae
Subsystem of Gordonibacter pamelaeae 7-10-1-bT, DSM 19378 (opencobra/cobratoolbox), a genome-scale metabolic model of Gordonibacter pamelaeae. It holds 4 reactions and 3 genes.

1. 3-alpha hydroxysteroid dehydrogenase, NAD+ dependent, cholate specific
   Cholate [extracellular space] + NAD+ [cytosol] <-> 3-Dehydrocholate [extracellular space] + H+ [cytosol] + NADH [cytosol]
   Genes: 657308.3.peg.1003 or 657308.3.peg.1755

2. 3-beta hydroxysteroid dehydrogenase, NAD+ dependent, isocholate specific
   Isocholate [extracellular space] + NAD+ [cytosol] <-> 3-Dehydrocholate [extracellular space] + H+ [cytosol] + NADH [cytosol]
   Genes: 657308.3.peg.2341

3. 3-alpha hydroxysteroid dehydrogenase, NAD+ dependent, chenodeoxycholate specific
   chenodeoxycholate [extracellular space] + NAD+ [cytosol] <-> 3-Dehydrochenodeoxycholate [extracellular space] + H+ [cytosol] + NADH [cytosol]
   Genes: 657308.3.peg.1003 or 657308.3.peg.1755

4. 3-beta hydroxysteroid dehydrogenase, NAD+ dependent, isochenodeoxycholate specific
   Isochenodeoxycholate [extracellular space] + NAD+ [cytosol] <-> 3-Dehydrochenodeoxycholate [extracellular space] + H+ [cytosol] + NADH [cytosol]
   Genes: 657308.3.peg.2341

Genes: 657308.3.peg.1003, 657308.3.peg.1755, 657308.3.peg.2341